A KEGG organism pathway
Organism: Xylella fastidiosa Hib4 (Prokaryotes > Bacteria > other Gammaproteobacteria > Xylella)
Genes are placed on KEGG's reference pathway by orthology. The organism may not use every step.

## Reactions
* 2-Methylcitrate => 2-Methyl-trans-aconitate. 2-Methylcitrate <=> 2-Methyl-trans-aconitate + H2O (R11263, EC 4.2.1.117). Catalysed by 2-methylcitrate dehydratase (2-methyl-trans-aconitate forming): acnD (XFHB_09405).
* 2-Methyl-trans-aconitate <=> (Z)-But-2-ene-1,2,3-tricarboxylate (R11264, EC 5.3.3.-). Catalysed by 2-methylaconitate isomerase: prpF (XFHB_09400).
* (Z)-But-2-ene-1,2,3-tricarboxylate <=> (2S,3R)-3-Hydroxybutane-1,2,3-tricarboxylate. (2S,3R)-3-Hydroxybutane-1,2,3-tricarboxylate <=> (Z)-But-2-ene-1,2,3-tricarboxylate + H2O (R04425, EC 4.2.1.99). Catalysed by aconitate hydratase 2 / 2-methylisocitrate dehydratase: acnB (XFHB_01205); aconitate hydratase A / 2-methylisocitrate dehydratase: acnA (XFHB_01190).
* (2S,3R)-3-Hydroxybutane-1,2,3-tricarboxylate <=> Succinate. (2S,3R)-3-Hydroxybutane-1,2,3-tricarboxylate <=> Pyruvate + Succinate (R00409, EC 4.1.3.30). Catalysed by methylisocitrate lyase: prpB (XFHB_09500).
* Propanoyl-CoA <=> Propionyladenylate. Propionyladenylate + CoA <=> AMP + Propanoyl-CoA (R00926, EC 6.2.1.1). Catalysed by acetyl-CoA synthetase: acs (XFHB_08705).
* Propionyladenylate <=> Propanoate. ATP + Propanoate <=> Diphosphate + Propionyladenylate (R01354, EC 6.2.1.1). Catalysed by acetyl-CoA synthetase: acs.
* Enzyme N6-(dihydrolipoyl)lysine => Enzyme N6-(lipoyl)lysine. Enzyme N6-(dihydrolipoyl)lysine + NAD+ <=> Enzyme N6-(lipoyl)lysine + NADH + H+ (R07618, EC 1.8.1.4). Catalysed by dihydrolipoyl dehydrogenase: lpdA (XFHB_04565), lpdA (XFHB_11015).
* Acetyl-CoA => Malonyl-CoA. ATP + Acetyl-CoA + HCO3- <=> ADP + Orthophosphate + Malonyl-CoA (R00742, EC 6.4.1.2). Catalysed by acetyl-CoA carboxylase, biotin carboxylase subunit: accC (XFHB_00200); acetyl-CoA carboxylase carboxyl transferase subunit alpha: XFHB_00825; acetyl-CoA carboxylase carboxyl transferase subunit beta: XFHB_04205.
* Succinate <=> Succinyl-CoA. ATP + Succinate + CoA <=> ADP + Orthophosphate + Succinyl-CoA (R00405, EC 6.2.1.5). Catalysed by succinyl-CoA synthetase alpha subunit: sucD (XFHB_11920); succinyl-CoA synthetase beta subunit: sucC (XFHB_11915).

The pathway described above: Propanoate metabolism - Xylella fastidiosa Hib4
KEGG pathway xfh00640
Class: Metabolism > Carbohydrate metabolism
